One subsystem of Lactobacillus saniviri JCM 17471 = DSM 24301 (Tjmoutinho/Lactobacillus), a genome-scale metabolic model of Lacticaseibacillus saniviri JCM 17471 = DSM 24301: 5 reactions and 5 genes.
The model file names no subsystems; reactions are grouped by the subsystem or pathway that their identifiers have in BiGG, VMH, KEGG or MetaCyc, so a group may be only a fragment of its pathway.

1. L-Histidinol-phosphate phosphohydrolase, EC 3.1.3.15
   H2O + L-histidinol-phosphate => Phosphate + L-Histidinol  (cytosol)
   Genes: 1293598_._4_._peg_._60

2. beta-Alanyl-N(pai)-methyl-L-histidine hydrolase, EC 3.4.13.20, 3.4.13.5
   H2O + Anserine <=> beta-Alanine + 1-Methylhistidine  (cytosol)
   Genes: 1293598_._4_._peg_._1815

3. N-Formyl-L-aspartate amidohydrolase, EC 3.5.1.15, 3.5.1.8
   H2O + N-Formyl-L-aspartate <=> L-Aspartate + Formate  (cytosol)
   Genes: 1293598_._4_._peg_._677

4. N-Formimino-L-glutamate formiminohydrolase, EC 3.5.3.8
   L-Glutamate + Formamide => H2O + N-Formimino-L-glutamate  (cytosol)
   Genes: 1293598_._4_._peg_._1254

5. 5-Formiminotetrahydrofolate:L-glutamate N-formiminotransferase, EC 2.1.2.5
   L-Glutamate + 5-Formiminotetrahydrofolate <=> Tetrahydrofolate + N-Formimino-L-glutamate  (cytosol)
   Genes: 1293598_._4_._peg_._912

Genes: 1293598_._4_._peg_._60, 1293598_._4_._peg_._1815, 1293598_._4_._peg_._677, 1293598_._4_._peg_._1254, 1293598_._4_._peg_._912

Subsystem: Histidine metabolism